Nicotinate and nicotinamide metabolism in Melioribacter roseus P3M-2
Subsystem of KBase model GCF_000279145.1, a genome-scale metabolic model of Melioribacter roseus P3M-2. It holds 11 reactions and 11 genes.
The model file names no subsystems; reactions are grouped by the subsystem or pathway that their identifiers have in BiGG, VMH, KEGG or MetaCyc, so a group may be only a fragment of its pathway.

reaction | equation | compartment | EC | gene rule | PMID
rxn01646_c0: N-Ribosylnicotinamide:orthophosphate ribosyltransferase | Phosphate + N-Ribosylnicotinamide ⇌ H+ + Nicotinamide + Ribose 1-phosphate | cytosol | 2.4.2.1 | MROS_RS10880 and MROS_RS12655 | -
rxn01647_c0: Nicotinate D-ribonucleoside:orthophosphate ribosyltransferase | Phosphate + Nicotinate D-ribonucleoside ⇌ H+ + Niacin + Ribose 1-phosphate | cytosol | 2.4.2.1 | MROS_RS10880 and MROS_RS12655 | -
rxn01265_c0: Nicotinate D-ribonucleotide:diphosphate phosphoribosyltransferase | PRPP + Niacin → PPi + Nicotinate ribonucleotide | cytosol | 2.4.2.11 | - | -
rxn02155_c0: ATP:nicotinamide-nucleotide adenylyltransferase | ATP + Nicotinate ribonucleotide ⇌ PPi + Deamido-NAD | cytosol | 2.7.7.1, 2.7.7.18 | MROS_RS12585 | -
rxn00190_c0: Deamido-NAD+:L-glutamine amido-ligase (AMP-forming) | H2O + ATP + L-Glutamine + Deamido-NAD → NAD + PPi + AMP + L-Glutamate + 2 H+ | cytosol | 6.3.5.1 | MROS_RS10190 | -
rxn00138_c0: deamido-NAD+:ammonia ligase (AMP-forming) | ATP + NH3 + Deamido-NAD → NAD + PPi + AMP + 2 H+ | cytosol | 6.3.1.5, 6.3.5.1 | MROS_RS10190 | -
rxn00083_c0: NADPH:NAD+ oxidoreductase (B-specific) | NAD + NADPH ⇌ NADH + NADP | cytosol | 1.6.1.1, 1.6.1.2, 1.6.1.3 | (MROS_RS12240 and MROS_RS12245) or MROS_RS12250 | -
rxn00077_c0: ATP:NAD+ 2'-phosphotransferase | ATP + NAD ⇌ NADP + ADP + H+ | cytosol | 2.7.1.23 | MROS_RS09010 | -
rxn00338_c0: L-aspartate:oxygen oxidoreductase | O2 + L-Aspartate → H2O2 + H+ + Iminoaspartate | cytosol | 1.4.3.16 | MROS_RS04925 | -
rxn02988_c0: glycerone phosphate:iminosuccinate alkyltransferase (cyclizing) | Glycerone-phosphate + Iminoaspartate → 2 H2O + Phosphate + Quinolinate | cytosol | 2.5.1.72 | MROS_RS04935 | -
rxn02402_c0: Nicotinate-nucleotide:pyrophosphate phosphoribosyltransferase (carboxylating) | H+ + PRPP + Quinolinate → CO2 + PPi + Nicotinate ribonucleotide | cytosol | 2.4.2.19 | MROS_RS04930 | -

Genes: MROS_RS04935, MROS_RS10190, MROS_RS04930, MROS_RS12585, MROS_RS10880, MROS_RS12655, MROS_RS12240, MROS_RS12245, MROS_RS12250, MROS_RS09010, MROS_RS04925